A KEGG organism pathway
Organism: Cutibacterium acnes subsp. defendens ATCC 11828 (Prokaryotes > Bacteria > Actinomycetota > Cutibacterium)
Derived from the reference map by orthology, which does not show that the pathway is active here.
Only part of this genome's gene assignments is listed here.

Reactions
- L-Selenocysteine => L-Alanine + Hydrogen selenide. L-Selenocysteine + Reduced acceptor <=> Hydrogen selenide + L-Alanine + Acceptor (R03599, EC 4.4.1.16). Catalysed by cysteine desulfurase / selenocysteine lyase: TIIST44_00725.
- L-Selenocysteine => L-Selenocystathionine. O-Phosphorylhomoserine + L-Selenocysteine <=> L-Selenocystathionine + Orthophosphate (R04944, EC 2.5.1.48). Catalysed by cystathionine gamma-synthase: TIIST44_06660.
- L-Selenomethionine => Selenomethionyl-tRNA(Met). ATP + L-Selenomethionine + tRNA(Met) <=> AMP + Diphosphate + Selenomethionyl-tRNA(Met) (R04773, EC 6.1.1.10). Catalysed by methionyl-tRNA synthetase: TIIST44_01460.
- L-Selenocysteine => L-Selenocystathionine. O-Succinyl-L-homoserine + L-Selenocysteine <=> L-Selenocystathionine + Succinate (R04946, EC 2.5.1.48). Catalysed by cystathionine gamma-synthase: TIIST44_06660.
- Selenite => Hydrogen selenide. Hydrogen selenide + 3 NADP+ + 3 H2O <=> Selenite + 3 NADPH + 5 H+ (R03596, EC 1.8.1.9). Catalysed by thioredoxin reductase (NADPH): TIIST44_04365.
- Methylselenic acid => Methaneselenol. 2 NADPH + 2 H+ + Methylselenic acid <=> 2 NADP+ + 2 H2O + Methaneselenol (R09372, EC 1.8.1.9). Catalysed by thioredoxin reductase (NADPH): TIIST44_04365.

The pathway described above: Selenocompound metabolism - Cutibacterium acnes subsp. defendens ATCC 11828
KEGG pathway pad00450
Class: Metabolism > Metabolism of other amino acids
